One subsystem of SRR9206184.asm1 (Gibbons-Lab/2021_microbiome_course_data), a genome-scale metabolic model of an organism or community that the file does not name: 3 reactions and 1 gene.
The model file names no subsystems; reactions are grouped by the subsystem or pathway that their identifiers have in BiGG, VMH, KEGG or MetaCyc, so a group may be only a fragment of its pathway.

reaction | equation | compartment | EC | gene rule | PMID
Mannase | H2O + Mannotetraose -> D-Mannose + Mannotriose (beta-1,4) | cytosol | - | k141_2_180 | -
Mannase | H2O + Mannotriose (beta-1,4) -> D-Mannose + Mannobiose (beta-1,4) | cytosol | - | k141_2_180 | -
Mannase | H2O + Mannobiose (beta-1,4) -> 2 D-Mannose | cytosol | - | k141_2_180 | -

Subsystem: Mannan Metabolism